One subsystem of KBase model GCF_000023445.1, a genome-scale metabolic model of Maridesulfovibrio salexigens DSM 2638: 11 reactions and 7 genes.
The model file names no subsystems; reactions are grouped by the subsystem or pathway that their identifiers have in BiGG, VMH, KEGG or MetaCyc, so a group may be only a fragment of its pathway.

1. CoA:apo-[acyl-carrier-protein] pantetheinephosphotransferase, EC 2.7.8.-, 2.7.8.7
   CoA + apo-ACP <=> Adenosine 3-5-bisphosphate + ACP  (cytosol)
   Genes: DESAL_RS10000

2. ATP:pantothenate 4'-phosphotransferase, EC 2.7.1.33
   ATP + PAN <=> ADP + H+ + 4-phosphopantothenate  (cytosol)
   Genes: DESAL_RS17490

3. (R)-4'-Phosphopantothenate:L-cysteine ligase, EC 6.3.2.5
   CTP + L-Cysteine + 4-phosphopantothenate => PPi + CMP + 2 H+ + (R)-4'-Phosphopantothenoyl-L-cysteine  (cytosol)
   Genes: DESAL_RS19495

4. N-[(R)-4'-Phosphopantothenoyl]-L-cysteine carboxy-lyase, EC 4.1.1.36
   H+ + (R)-4'-Phosphopantothenoyl-L-cysteine => CO2 + Phosphopantetheine  (cytosol)
   Genes: DESAL_RS19495

5. ATP:pantetheine-4'-phosphate adenylyltransferase, EC 2.7.7.3
   ATP + Phosphopantetheine <=> PPi + Dephospho-CoA  (cytosol)
   Genes: DESAL_RS12130

6. ATP:dephospho-CoA 3'-phosphotransferase, EC 2.7.1.24
   ATP + Dephospho-CoA => ADP + CoA + H+  (cytosol)

7. (R)-4'-Phosphopantothenate:L-cysteine ligase, EC 6.3.2.5, 6.3.2.51
   ATP + L-Cysteine + 4-phosphopantothenate => PPi + AMP + 2 H+ + (R)-4'-Phosphopantothenoyl-L-cysteine  (cytosol)
   Genes: DESAL_RS19495

8. (R)-Pantoate:NADP+ 2-oxidoreductase, EC 1.1.1.169
   NADP + Pantoate <=> NADPH + H+ + 2-Dehydropantoate  (cytosol)
   Genes: DESAL_RS12055

9. 5,10-Methylenetetrahydrofolate:3-methyl-2-oxobutanoate hydroxymethyltransferase, EC 2.1.2.11
   H2O + 3-Methyl-2-oxobutanoate + 5-10-Methylenetetrahydrofolate <=> Tetrahydrofolate + 2-Dehydropantoate  (cytosol)
   Genes: DESAL_RS00625

10. 2,3-Dihydroxy-3-methylbutanoate:NADP+ oxidoreductase (isomerizing), EC 1.1.1.86
   NADPH + H+ + ALCTT <=> NADP + 2,3-Dihydroxy-isovalerate  (cytosol)
   Genes: DESAL_RS12055

11. 2,3-Dihydroxy-3-methylbutanoate hydro-lyase, EC 4.2.1.9
   2,3-Dihydroxy-isovalerate => H2O + 3-Methyl-2-oxobutanoate  (cytosol)
   Genes: DESAL_RS19230

Genes: DESAL_RS19495, DESAL_RS19230, DESAL_RS12130, DESAL_RS10000, DESAL_RS17490, DESAL_RS12055, DESAL_RS00625

Subsystem: Pantothenate and CoA biosynthesis